De Novo Triacylglycerol Biosynthesis TG(18:3(6Z,9Z,12Z)/20:0/22:6(4Z,7Z,10Z,13Z,16Z,19Z)) (SMP0066930, PW067940)

Organism: Mus musculus
Category: Metabolite Pathway / Metabolic
Propagated by homology from SMP0024478

Summary
A triglyceride (TG, triacylglycerol, TAG, or triacylglyceride) is an ester derived from glycerol and three fatty acids. Triglycerides are the main constituents of body fat in humans and other animals, as well as vegetable fat. They are also present in the blood to enable the bidirectional transference of adipose fat and blood glucose from the liver, and are a major component of human skin oils (Wikipedia). De novo biosynthesis of triglycerides is also known as the phosphatidic acid pathway, and it is mainly associated with the liver and adipose tissue. All membrane-localized enzymes are coloured dark green in the image. First, dihydroxyacetone phosphate (or glycerone phosphate) from glycolysis is used by the cytosolic enzyme glycerol-3-phosphate dehydrogenase [NAD(+)] to synthesize sn-glycerol 3-phosphate. Second, the mitochondrial outer membrane enzyme glycerol-3-phosphate acyltransferase esterifies an acyl-group to the sn-1 position of sn-glycerol 3-phosphate to form 1-acyl-sn-glycerol 3-phosphate (lysophosphatidic acid or LPA). The next three steps are localized to the endoplasmic reticulum membrane. The enzyme 1-acyl-sn-glycerol-3-phosphate acyltransferase converts LPA into phosphatidic acid (1,2-diacyl-sn-glycerol 3-phosphate) by esterifying an acyl-group to the sn-2 position of the glycerol backbone. Next, magnesium-dependent phosphatidate phosphatase catalyzes the conversion of phosphatidic acid into diacylglycerol. Last, the enzyme diacylglycerol O-acyltransferase synthesizes triacylglycerol from diacylglycerol and a fatty acyl-CoA.

Reactions and transport
1. NADH + Dihydroxyacetone phosphate + Hydrogen Ion => NAD + Glycerol 3-phosphate; catalyst: Glycerol-3-phosphate dehydrogenase [NAD(+)], cytoplasmic (Gpd1)
2. gamma-Linolenoyl-CoA + Glycerol 3-phosphate => Coenzyme A + LPA(18:3(6Z,9Z,12Z)/0:0); catalyst: Glycerol-3-phosphate acyltransferase 1, mitochondrial (Gpam)
3. Transport: LPA(18:3(6Z,9Z,12Z)/0:0) [Mitochondrial Outer Membrane] => LPA(18:3(6Z,9Z,12Z)/0:0) [Endoplasmic Reticulum Membrane]
4. Eicosanoyl-CoA + LPA(18:3(6Z,9Z,12Z)/0:0) => Coenzyme A + PA(18:3(6Z,9Z,12Z)/20:0); catalyst: 1-acyl-sn-glycerol-3-phosphate acyltransferase beta (Agpat2)
5. Water + PA(18:3(6Z,9Z,12Z)/20:0) => DG(18:3(6Z,9Z,12Z)/20:0/0:0) + Phosphate; catalyst: Phosphatidate phosphatase LPIN1 (Lpin1)
6. DG(18:3(6Z,9Z,12Z)/20:0/0:0) + Docosahexaenoyl-CoA => Coenzyme A + TG(18:3(6Z,9Z,12Z)/20:0/22:6(4Z,7Z,10Z,13Z,16Z,19Z)); catalyst: Diacylglycerol O-acyltransferase 1 (Dgat1)

Linked pathways
Glycolysis via Dihydroxyacetone phosphate

Proteins
Diacylglycerol O-acyltransferase 1 (Dgat1, Q9Z2A7); Glycerol-3-phosphate acyltransferase 1, mitochondrial (Gpam, Q61586); Phosphatidate phosphatase LPIN1 (Lpin1, Q91ZP3); 1-acyl-sn-glycerol-3-phosphate acyltransferase beta (Agpat2, Q8K3K7); Glycerol-3-phosphate dehydrogenase [NAD(+)], cytoplasmic (Gpd1, P13707)

Metabolites
Coenzyme A; DG(18:3(6Z,9Z,12Z)/20:0/0:0); Dihydroxyacetone phosphate; Docosahexaenoyl-CoA; Eicosanoyl-CoA; Glycerol 3-phosphate; Hydrogen Ion; LPA(18:3(6Z,9Z,12Z)/0:0); NAD; NADH; PA(18:3(6Z,9Z,12Z)/20:0); Phosphate; TG(18:3(6Z,9Z,12Z)/20:0/22:6(4Z,7Z,10Z,13Z,16Z,19Z)); Water; gamma-Linolenoyl-CoA

References
PMID 8944226, PMID 3027100, PMID 3755721, PMID 3015943, PMID 11792863, PMID 11138012, PMID 16141072